Pantothenate and CoA biosynthesis in an organism that the file does not name
Subsystem of Eubacterium_biforme (ChildrenGutMicrobialGEMs), a genome-scale metabolic model of an organism that the file does not name. It holds 10 reactions.

1. 5,10-Methylenetetrahydrofolate:3-methyl-2-oxobutanoate, EC 2.1.2.11
   H2O + 5-10-Methylenetetrahydrofolate + 3-Methyl-2-oxobutanoate => Tetrahydrofolate + 2-Dehydropantoate  (cytosol)
   Genes: unknown gene
   KEGG R01226

2. Pantoate NADP 2 oxidoreductase, EC 1.1.1.169
   H+ + NADPH + 2-Dehydropantoate => NADP + Pantoate  (cytosol)
   Genes: unknown gene
   KEGG R02472

3. Pantothenate amidohydrolase, EC 3.5.1.22
   Pantoate + beta-Alanine => H2O + PAN  (cytosol)
   Genes: unknown gene
   KEGG R02474

4. ATP:pantothenate 4'-phosphotransferase, EC 2.7.1.33
   ATP + PAN <=> ADP + 4-phosphopantothenate  (cytosol)
   KEGG R03018

5. phosphopantothenate-cysteine ligase, EC 6.3.2.5
   CTP + L-Cysteine + 4-phosphopantothenate => PPi + CMP + (R)-4'-Phosphopantothenoyl-L-cysteine  (cytosol)
   KEGG R04231

6. N-[(R)-4'-Phosphopantothenoyl]-L-cysteine carboxy-lyase, EC 4.1.1.36
   H+ + (R)-4'-Phosphopantothenoyl-L-cysteine => CO2 + Phosphopantetheine  (cytosol)
   KEGG R03269

7. ATP:pantetheine-4'-phosphate adenylyltransferase, EC 2.7.7.3
   ATP + Phosphopantetheine <=> PPi + Dephospho-CoA  (cytosol)
   KEGG R03035

8. ATP:dephospho-CoA 3'-phosphotransferase, EC 2.7.1.24
   ATP + Dephospho-CoA => ADP + CoA  (cytosol)
   KEGG R00130

9. [Acyl-carrier-protein] 4'-pantetheine-phosphohydrolase, EC 3.1.4.14
   Phosphopantetheine + apo-ACP => H2O + ACP  (cytosol)
   Genes: unknown gene
   KEGG R01623

10. 4 Phosphopantothenate L cysteine ligase, EC 6.3.2.5
   ATP + L-Cysteine + 4-phosphopantothenate => PPi + (R)-4'-Phosphopantothenoyl-L-cysteine + AMP  (cytosol)
   KEGG R04230